# Mismatch repair - Chlamydia pecorum E58
KEGG pathway cpm03430
Organism: Chlamydia pecorum E58 (Prokaryotes > Bacteria > Chlamydiota > Chlamydia)
Projected from a reference pathway through KEGG orthologs, so not all of it need apply to this organism.
Class: Genetic Information Processing > Replication and repair

DNA mismatch repair (MMR) is a highly conserved biological pathway that plays a key role in maintaining genomic stability. MMR corrects DNA mismatches generated during DNA replication, thereby preventing mutations from becoming permanent in dividing cells. MMR also suppresses homologous recombination and was recently shown to play a role in DNA damage signaling. Defects in MMR are associated with genome-wide instability, predisposition to certain types of cancer including HNPCC, resistance to certain chemotherapeutic agents, and abnormalities in meiosis and sterility in mammalian systems. The Escherichia coli MMR pathway has been extensively studied and is well characterized. In E. coli, the mismatch-activated MutS-MutL-ATP complex licenses MutH to incise the nearest unmethylated GATC sequence. UvrD and an exonuclease generate a gap. This gap is filled by pol III and DNA ligase. The GATC sites are then methylated by Dam. Several human MMR proteins have been identified based on their homology to E. coli MMR proteins. These include human homologs of MutS and MutL. Although E. coli MutS and MutL proteins are homodimers, human MutS and MutL homologs are heterodimers. The role of hemimethylated dGATC sites as a signal for strand discrimination is not conserved from E. coli to human. Human MMR is presumed to be nick-directed in vivo, and is thought to discriminate daughter and template strands using a strand-specific nick.

Genes
- mutS (G5S_0095): DNA mismatch repair protein MutS [K03555]
- G5S_0228: DNA mismatch repair protein mutL [K03572]
- G5S_0271: ATP-dependent helicase PcrA [K03657; EC 5.6.2.4]
- xseA (G5S_0650): exonuclease VII large subunit [K03601; EC 3.1.11.6]
- xseB (G5S_0649): exodeoxyribonuclease VII, small subunit [K03602; EC 3.1.11.6]
- recJ (G5S_0500): single-stranded-DNA-specific exonuclease RecJ [K07462; EC 3.1.-.-]
- G5S_0752: Single-strand binding protein [K03111]
- dnaE (G5S_0379): DNA polymerase III alpha subunit [K02337; EC 2.7.7.7]
- dnaN (G5S_0795): DNA polymerase III, beta subunit [K02338; EC 2.7.7.7]
- G5S_0866: DNA-directed DNA polymerase III chain [K02343; EC 2.7.7.7]
- dnaH (G5S_0677): DNA polymerase III, gamma subunit [K02343; EC 2.7.7.7]
- G5S_0756: conserved hypothetical protein [K02340; EC 2.7.7.7]
- G5S_0724: DNA polymerase III epsilon chain [K02342; EC 2.7.7.7]
- G5S_0390: DNA polymerase III epsilon chain [K02342; EC 2.7.7.7]
- ligA (G5S_0993): DNA ligase, NAD-dependent [K01972; EC 6.5.1.2]
